Methylomonas_koyamae_model (xinlia/BuildGEM), a genome-scale metabolic model of Methylomonas koyamae: subsystems with one or two reactions
The model file names no subsystems; reactions are grouped by the subsystem or pathway that their identifiers have in BiGG, VMH, KEGG or MetaCyc, so a group may be only a fragment of its pathway.

Central Metabolism
- ATP C10H12N5O13P3 + Phosphate + Pyruvate => AMP C10H12N5O7P + H+ + Phosphoenolpyruvate + Diphosphate in the cytosol. Pyruvate,phosphate dikinase. (EC 2.7.9.1), no gene assigned.
- FAD + Glycerol 3-phosphate => FADH2 + Dihydroxyacetone phosphate in the cytosol. Glycerol-3-phosphate dehydrogenase (FAD) (EC 1.1.5.3, 1.1.99.5), no gene assigned.

Citrate cycle (TCA cycle)
- Isocitrate + NAD+ => 2-Oxoglutarate + CO2 + NADH in the cytosol. Isocitrate dehydrogenase (NAD) (EC 1.1.1.286, 1.1.1.41), no gene assigned.

TCA cycle
- Bicarbonate + ATP C10H12N5O13P3 + Pyruvate => ADP C10H12N5O10P2 + H+ + Oxaloacetate + Phosphate in the cytosol. Pyruvate carboxylase (EC 6.4.1.1), no gene assigned.

Pentose and glucuronate interconversions
- D-Xylose + NADP+ => D-Xylonolactone + H+ + NADPH in the cytosol. D-xylose:NADP+ 1-oxidoreductase (EC 1.1.1.179), no gene assigned.

Fatty acid activation
- Hexadecanoate (n-C16:0) + ATP C10H12N5O13P3 + CoA => Palmitoyl-CoA (n-C16:0CoA) + AMP C10H12N5O7P + Diphosphate in the cytosol. Fatty acid  CoA ligase  hexadecanoate (EC 6.2.1.3), no gene assigned.

Ubiquinone and other pterpenoids biosynthesis
- S-Adenosyl-L-methionine + Delta-Tocopherol => S-Adenosyl-L-homocysteine + Beta-Tocopherol + H+ in the cytosol. Tocopherol O-methyltransferase(2) (EC 2.1.1.95), no gene assigned.
- Gamma-Tocopherol + S-Adenosyl-L-methionine => Alpha-Tocopherol + S-Adenosyl-L-homocysteine + H+ in the cytosol. Tocopherol O-methyltransferase (EC 2.1.1.95), no gene assigned.

Arginine and proline metabolism;Urea cycle and metabolism of amino groups
- Carbamoyl phosphate + Ornithine => L-Citrulline + Phosphate in the cytosol. Ornithine carbamoyltransferase (EC 2.1.3.3), no gene assigned.

Urea degradation
- Urea CH4N2O + ATP C10H12N5O13P3 + Bicarbonate => Allophanate C2H3N2O3 + ADP C10H12N5O10P2 + 2 H+ + Phosphate in the cytosol. Urea carboxylase (EC 6.3.4.6), no gene assigned.

UREA CYCLE
- H2O + 2 H+ + Urea CH4N2O => CO2 + 2 Ammonium in the cytosol. Urease (EC 3.5.1.5), no gene assigned.
- (S)-2-Aminobutanoate + 2-Oxoglutarate => 2-Oxobutanoate + L-Glutamate in the cytosol. Alanine Transaminase (EC 2.6.1.42), no gene assigned.

Purine metabolism (De novo)
- Glycine + ATP C10H12N5O13P3 + 5-Phospho-beta-D-ribosylamine => N1-(5-Phospho-D-ribosyl)glycinamide + ADP C10H12N5O10P2 + 2 H+ + Phosphate in the cytosol. Phosphoribosylamine---glycine ligase (EC 6.3.4.13), no gene assigned.

Nucleotides
- Sulfate + ATP C10H12N5O13P3 + H+ => Adenosine 5'-phosphosulfate + Diphosphate in the cytosol. Sulfate adenylyltransferase (EC 2.7.7.4), no gene assigned.
- DIDP; 2'-deoxyinosine-5'-diphosphate(3-) + ATP C10H12N5O13P3 => DITP(4-) + ADP C10H12N5O10P2 in the cytosol. Nucleoside-diphosphate kinase (ATP dIDP) (EC 2.7.4.6), no gene assigned.

Nucleotide Metabolism
- ATP C10H12N5O13P3 + Ammonium + UTP C9H11N2O15P3 => CTP C9H12N3O14P3 + ADP C10H12N5O10P2 + 2 H+ + Phosphate in the cytosol. CTP synthase  NH3 (EC 6.3.4.2), no gene assigned.
- 5-Methylcytosine + H2O + H+ => Thymine C5H6N2O2 + Ammonium in the cytosol. 5-Methylcytosine aminohydrolase (EC 3.5.4.1), no gene assigned.

Pyrimidine metabolism
- Cytosine + Alpha-D-Ribose 1-phosphate => Cytidine + Phosphate in the cytosol. Pyrimidine-nucleoside phosphorylase (cytosine) (EC 2.4.2.2), no gene assigned.

Alanine, aspartate and glutamate metabolism
- Pyruvate + L-Serine => L-Alanine + Hydroxypyruvate in the cytosol. Serine-pyruvate aminotransferase (EC 2.6.1.51), no gene assigned.

Glycine, serine and threonine metabolism
- Lipoylprotein S2X + Glycine + H+ => S Aminomethyldihydrolipoylprotein CH6NS2X + CO2 in the cytosol. Glycine-cleavage complex (EC 1.4.4.2), no gene assigned.
- L-Serine => 2-Aminoacrylate + H2O in the cytosol. L-Serine hydro-lyase (EC 4.3.1.17), no gene assigned.

One carbon pool by folate
- 7,8-Dihydrofolate + H+ + NADH => NAD+ + 5,6,7,8-Tetrahydrofolate in the cytosol. Dihydrofolate reductase (NAD+) (EC 1.5.1.3), no gene assigned.
- S Aminomethyldihydrolipoylprotein CH6NS2X + 5,6,7,8-Tetrahydrofolate => Dihydrolipolprotein H2S2X + 5,10-Methylenetetrahydrofolate + Ammonium in the cytosol. Glycine cleavage complex (EC 2.1.2.10), no gene assigned.

Methionine Salvage
- 2,3-diketo-5-methylthio-1-phosphopentane + H2O => 1,2-Dihydroxy-5-(methylthio)pent-1-en-3-one + Phosphate in the cytosol. Enolase-phosphatase E1 (EC 3.1.3.77), no gene assigned.
- 1,2-Dihydroxy-5-(methylthio)pent-1-en-3-one + O2 => 2-keto-4-methylthiobutyrate + Formate + 2 H+ in the cytosol. 1;2-dihydroxy-3-keto-5-methylthiopentene dioxygenase (EC 1.13.11.54), no gene assigned.

Lysine metabolism
- 5-Oxopentanoate + H2O + NAD+ => Glutarate + 2 H+ + NADH in the cytosol. Glutarate-semialdehyde:NAD+ oxidoreductase (EC 1.2.1.20), no gene assigned.

Glyoxylate Metabolism
- L 4 Hydroxyglutamate semialdehyde C5H9NO4 + H2O + NAD+ => L erythro 4 Hydroxyglutamate C5H8NO5 + 2 H+ + NADH in the cytosol. 4HGLSD (EC 1.2.1, 1.2.1.88), no gene assigned.

Phenylalanine metabolism
- Phenethylamine + H2O + O2 => Phenylacetaldehyde + Hydrogen peroxide + Ammonium in the cytosol. Phenethylamine oxidase (EC 1.4.3.21, 1.4.3.22, 1.4.3.4), no gene assigned.

Phenylalanine, tyrosine and tryptophan biosynthesis
- Chorismate + Ammonium => Anthranilate + H2O + H+ + Pyruvate in the cytosol. Anthranilate synthase 2 (EC 4.1.3.27), no gene assigned.
- L-Arogenate => CO2 + H2O + L-Phenylalanine in the cytosol. L-Arogenate hydro-lyase (EC 4.2.1.51, 4.2.1.91), no gene assigned.

Other Amino Acid Metabolism
- Alpha Aminopropiononitrile C3H7N2 + 2 H2O => L-Alanine + Ammonium in the cytosol. Nitrilase (EC 3.5.5.1), no gene assigned.
- Gamma Amino gamma cyanobutanoate C5H8N2O2 + 2 H2O => L-Glutamate + Ammonium in the cytosol. Nitrilase (EC 3.5.5.1), no gene assigned.

Stickland Reaction
- 2-Oxoglutarate + D-Alanine => D-Glutamate + Pyruvate in the cytosol. D-alanine transaminase (EC 2.6.1.21), no gene assigned.

Glutathione metabolism
- 2 Reduced glutathione + Hydrogen peroxide => Oxidized glutathione + 2 H2O in the extracellular space. Glutathione peroxidase (EC 1.11.1.9), no gene assigned.
- 5-Oxoproline + ATP C10H12N5O13P3 + 2 H2O => ADP C10H12N5O10P2 + L-Glutamate + H+ + Phosphate in the cytosol. 5-Oxoproline amidohydrolase (ATP-hydrolysing) (ir) (EC 3.5.2.9), no gene assigned.

Cell wall
- Chitobiose C16H28N2O11 + H2O => 2 N-Acetyl-D-glucosamine in the cytosol. Hexosaminidase (EC 3.2.1.52), no gene assigned.

Inositol phosphate metabolism
- 1D-myo-Inositol 3-phosphate + H2O => Myo-Inositol + Phosphate in the cytosol. 1D-myo-Inositol 3-phosphate phosphohydrolase (EC 3.1.3.25), no gene assigned.
- 1D-myo-Inositol 4-phosphate + H2O => Myo-Inositol + Phosphate in the cytosol. 1D-myo-Inositol 4-phosphate phosphohydrolase (EC 3.1.3.25), no gene assigned.

Peptidoglycan Metabolism
- Undecaprenyl-diphospho-N-acetylmuramoyl-L-alanyl-gamma-D-glutamyl-L-lysyl-D-alanyl-D-alanine + UDP-N-acetyl-D-glucosamine => Undecaprenyl-diphospho-N-acetylmuramoyl-(N-acetylglucosamine)-L-alanyl-gamma-D-glutamyl-L-lysyl-D-alanyl-D-alanine + H+ + UDP C9H11N2O12P2 in the cytosol. UDP-N-acetylglucosamine-N-acetylmuramyl-(pentapeptide)pyrophosphoryl-undecaprenol N-acetylglucosamine transferase (EC 2.4.1.227), no gene assigned.

Glycerolipid metabolism
- D-Glyceraldehyde + H+ + NADPH => Glycerol + NADP+ in the cytosol. Alcohol dehydrogenase  glycerol  NADP (EC 1.1.1.2, 1.1.1.21, 1.1.1.372), no gene assigned.

Anaplerotic Reactions
- CO2 + H2O + Phosphoenolpyruvate => H+ + Oxaloacetate + Phosphate in the cytosol. Phosphoenolpyruvate carboxylase (EC 4.1.1.31), no gene assigned.
- L-Malate + NAD+ => CO2 + NADH + Pyruvate in the cytosol. Malic enzyme (NAD) (EC 1.1.1.38, 1.1.1.39), no gene assigned.

Pyruvate Met
- Acetyl phosphate + H2O => Acetate + H+ + Phosphate in the cytosol. Acylphosphatase (2) (EC 3.6.1.7), no gene assigned.

Methane metabolism
- Formate + NAD+ => CO2 + NADH in the cytosol. Formate dehydrogenase (EC 1.2.1.2), no gene assigned.

Fatty Acid Degradation
- Crotonoyl-CoA + H+ + NADH => Butanoyl-CoA + NAD+ in the cytosol. Acyl-CoA dehydrogenase (butanoyl-CoA) (EC 1.3.1.44, 1.3.1.9, 1.3.99.2), no gene assigned.

Folate biosynthesis
- Folate + H+ + NADH => 7,8-Dihydrofolate + NAD+ in the cytosol. Dihydrofolate:NAD+ oxidoreductase (EC 1.5.1.3), no gene assigned.
- Folate + 2 H+ + 2 NADH => 2 NAD+ + 5,6,7,8-Tetrahydrofolate in the cytosol. 5,6,7,8-Tetrahydrofolate:NAD+ oxidoreductase (EC 1.5.1.3), no gene assigned.

Methanogenesis
- Coenzyme m + Trimethylamine => Dimethylamine + Methylcoenzyme m in the cytosol. TMAMT (EC 2.1.1.247, 2.1.1.250), no gene assigned.

Cofactor biosynthesis: Riboflavin biosynthesis
- FMN C17H19N4O9P + ATP C10H12N5O13P3 + 2 H+ => FAD + Diphosphate in the cytosol. ATP:FMN adenylyltransferase (EC 2.7.7.2), no gene assigned.

Nicotinate and nicotinamide metabolism
- H2O + NAD+ => AMP C10H12N5O7P + 3 H+ + NMN C11H14N2O8P in the cytosol. NAD+ phosphohydrolase (EC 3.6.1.22, 3.6.1.9), no gene assigned.

Oxidative Phosphorylation
- NAD+ + NADPH => NADH + NADP+ in the cytosol. NAD transhydrogenase (EC 1.6.1.1, 1.6.1.2, 1.6.1.3), no gene assigned.
- Nitrite + 5 H+ + 3 NADH => 2 H2O + 3 NAD+ + Ammonium in the cytosol. Nitrite Reductase (NADH) (EC 1.7.1.15, 1.7.1.4), no gene assigned.

CoA Catabolism
- Dephospho-CoA + H2O => Pantetheine 4'-phosphate + AMP C10H12N5O7P + 2 H+ in the cytosol. Pyrophasphatase (dephospho-CoA) (EC 3.6.1.9), no gene assigned.

Cofactor and Prosthetic Group Biosynthesis, Pantothenate and CoA Biosynthesis
- ATP C10H12N5O13P3 + 2 H+ + Pantetheine 4'-phosphate => Dephospho-CoA + Diphosphate in the cytosol. ATP:pantetheine-4'-phosphate adenylyltransferase (EC 2.7.7.3), no gene assigned.

Tetrahydrobiopterin
- 2-Amino-4-hydroxy-6-(erythro-1,2,3-trihydroxypropyl)dihydropteridine triphosphate => 6-Pyruvoyl-5,6,7,8-tetrahydropterin + Inorganic triphosphate in the cytosol. 6-pyruvoyltetrahydropterin synthase (EC 4.2.3.12), no gene assigned.

Tetrahydramethanopterin Biosynthesis
- 5,6,7,8-tetrahydromethanopterin + ATP C10H12N5O13P3 + L-Glutamate => Tetrahydrosarcinapterin + ADP C10H12N5O10P2 + H+ + Phosphate in the cytosol. H4MPTGL  atp (EC 6.3.2.33), no gene assigned.

Inorganic Ion Transport and Metabolism
- 4 Fe2+ + 4 H+ + O2 => 4 Iron (Fe3+) + 2 H2O in the cytosol. Ferroxidase (EC 1.16.3.1), no gene assigned.
- 2 Farnesyl diphosphate => Presqualene diphosphate + Diphosphate in the cytosol. Presqualene-diphosphate synthase (EC 2.5.1.103, 2.5.1.21, 2.5.1.96), no gene assigned.

Porphyrin and chlorophyll metabolism
- Uroporphyrinogen I + 4 H+ => Coproporphyrinogen I + 4 CO2 in the cytosol. Uroporphyrinogen decarboxylase (uroporphyrinogen I) (EC 4.1.1.37), no gene assigned.

Cofactor and Prosthetic Group Biosynthesis, Porphyrin and Chlorophyll Metabolism
- Co2+ + Hydrogenobyrinate a,c diamide + ATP C10H12N5O13P3 + H2O => Cob(II)yrinate a,c diamide + ADP C10H12N5O10P2 + 2 H+ + Phosphate in the cytosol. Cobaltochelatase (EC 6.6.1.2), no gene assigned.

Vitamins and Cofactor Biosynthesis
- Adenosyl-cobyric acid + 1-Aminopropan-2-ol + ATP C10H12N5O13P3 => Adenosyl cobinamide + ADP C10H12N5O10P2 + H+ + Phosphate in the cytosol. Adenosylcobinamide-phosphate synthase (EC 6.3.1.10), no gene assigned.
- D-1-Aminopropan-2-ol O-phosphate + Adenosyl-cobyric acid + ATP C10H12N5O13P3 => Adenosyl cobinamide phosphate + ADP C10H12N5O10P2 + H+ + Phosphate in the cytosol. Adenosylcobinamide-phosphate synthase (EC 6.3.1.10), no gene assigned.

Steroid biosynthesis
- Squalene C30H50 => Diploptene in the cytosol. Squalene mutase (cyclizing) (EC 5.4.99.17), no gene assigned.
- H2O + Squalene C30H50 => Diplopterol in the cytosol. Squalene mutase (cyclizing) (EC 4.2.1.129), no gene assigned.

Nitrite metabolism
- Hydroxylamine + 2 H+ + NADH => H2O + NAD+ + Ammonium in the cytosol. Hydroxylamine reductase (EC 1.7.1.10, 1.7.99.1), no gene assigned.

Butanoate metabolism
- CO2 + H2O => H+ + Bicarbonate in the cytosol. HCO3 equilibration reaction (EC 4.2.1.1), no gene assigned.

Sulfite metabolism
- Hydrogen cyanide + Thiosulfate => Thiocyanate + H+ + Sulfite in the cytosol. Cyanide sulfurtransferase (EC 2.8.1.1), no gene assigned.

Stilbene, coumarine and lignin biosynthesis
- Cis-beta-D-Glucosyl-2-hydroxycinnamate + H2O => Cis-2-Hydroxy cinnamate + D-Glucose + H+ in the cytosol. Beta-D-Glucosyl-2-coumarinate glucohydrolase (EC 3.2.1.21), no gene assigned.

Transport
- methane [periplasm] <=> methane [cytosol]. Diffusion CH4 between Periplasm and Cytosol, no gene assigned.
- dioxygen [periplasm] + Ubiquinol-8 [mitochondrial intermembrane space] + methane [periplasm] => Ubiquinone-8 [mitochondrial intermembrane space] + H2O [periplasm] + methanol [periplasm]. particulate Methane Monooxygenase, no gene assigned. Closed in the default model.

Transport, Inner Membrane
- methanol [periplasm] <=> Methanol [cytosol]. Methanol reversible transport via diffusion (periplasm), no gene assigned.
- formaldehyde [periplasm] <=> formaldehyde [cytosol]. Diffusion Formaldehyde between Periplasm and Cytosol, no gene assigned.